Pathway: Biosynthesis of nucleotide sugars - Mycobacteroides salmoniphilum
KEGG pathway msal01250
Organism: Mycobacteroides salmoniphilum (Prokaryotes > Bacteria > Actinomycetota > Mycobacteroides)
Projected from a reference pathway through KEGG orthologs, so not all of it need apply to this organism.
Class: Pathway map

[UDP-MurNAc biosynthesis, Fru-6P => UDP-MurNAc (module M00995, complete in this genome)]
(1) D-Fructose 6-phosphate => D-Glucosamine 6-phosphate. L-Glutamine + D-Fructose 6-phosphate <=> L-Glutamate + D-Glucosamine 6-phosphate (R00768, EC 2.6.1.16). Catalysed by glutamine---fructose-6-phosphate transaminase (isomerizing): glmS_1 (DSM43276_00313), glmS_2 (DSM43276_03538).
(2) D-Glucosamine 6-phosphate => alpha-D-Glucosamine 1-phosphate. alpha-D-Glucosamine 1-phosphate <=> D-Glucosamine 6-phosphate (R02060, EC 5.4.2.10). Catalysed by phosphoglucosamine mutase: glmM (DSM43276_03545).
(3) alpha-D-Glucosamine 1-phosphate => N-Acetyl-alpha-D-glucosamine 1-phosphate. Acetyl-CoA + alpha-D-Glucosamine 1-phosphate <=> CoA + N-Acetyl-alpha-D-glucosamine 1-phosphate (R05332, EC 2.3.1.157). Catalysed by bifunctional UDP-N-acetylglucosamine pyrophosphorylase / glucosamine-1-phosphate N-acetyltransferase: glmU (DSM43276_01004).
(4) N-Acetyl-alpha-D-glucosamine 1-phosphate => UDP-N-acetyl-alpha-D-glucosamine. UTP + N-Acetyl-alpha-D-glucosamine 1-phosphate <=> Diphosphate + UDP-N-acetyl-alpha-D-glucosamine (R00416, EC 2.7.7.23). Catalysed by bifunctional UDP-N-acetylglucosamine pyrophosphorylase / glucosamine-1-phosphate N-acetyltransferase: glmU.
(5) UDP-N-acetyl-alpha-D-glucosamine => UDP-N-acetyl-3-(1-carboxyvinyl)-D-glucosamine. Phosphoenolpyruvate + UDP-N-acetyl-alpha-D-glucosamine <=> UDP-N-acetyl-3-(1-carboxyvinyl)-D-glucosamine + Orthophosphate (R00660, EC 2.5.1.7). Catalysed by UDP-N-acetylglucosamine 1-carboxyvinyltransferase: murA (DSM43276_01317).
(6) UDP-N-acetyl-3-(1-carboxyvinyl)-D-glucosamine => UDP-N-acetylmuramate. UDP-N-acetylmuramate + NAD+ <=> UDP-N-acetyl-3-(1-carboxyvinyl)-D-glucosamine + NADH + H+ (R03191, EC 1.3.1.98). Catalysed by UDP-N-acetylmuramate dehydrogenase: murB (DSM43276_03899). Alternatively: UDP-N-acetylmuramate + NADP+ <=> UDP-N-acetyl-3-(1-carboxyvinyl)-D-glucosamine + NADPH + H+ (R03192, EC 1.3.1.98). Catalysed by UDP-N-acetylmuramate dehydrogenase: murB.

[dTDP-L-Rha biosynthesis, Glc-1P => dTDP-L-Rha (module M00793, complete in this genome)]
(1) D-Glucose 1-phosphate => dTDP-glucose. dTTP + D-Glucose 1-phosphate <=> Diphosphate + dTDP-glucose (R02328, EC 2.7.7.24). Catalysed by glucose-1-phosphate thymidylyltransferase: rmlA (DSM43276_03954).
(2) dTDP-glucose => dTDP-4-oxo-6-deoxy-D-glucose. dTDP-glucose <=> dTDP-4-oxo-6-deoxy-D-glucose + H2O (R06513, EC 4.2.1.46). Catalysed by dTDP-glucose 4,6-dehydratase: rmlB (DSM43276_03574).
(3) dTDP-4-oxo-6-deoxy-D-glucose <=> dTDP-4-dehydro-beta-L-rhamnose (R06514, EC 5.1.3.13). Catalysed by dTDP-4-dehydrorhamnose 3,5-epimerase: rfbC (DSM43276_02320), rmlC (DSM43276_03575).
(4) dTDP-4-dehydro-beta-L-rhamnose => dTDP-L-rhamnose. dTDP-L-rhamnose + NADP+ <=> dTDP-4-dehydro-beta-L-rhamnose + NADPH + H+ (R02777, EC 1.1.1.133). Catalysed by dTDP-4-dehydrorhamnose reductase: rmlD (DSM43276_03410).

[UDP-Glc biosynthesis, Glc => UDP-Glc (module M00549, complete in this genome)]
(1) alpha-D-Glucose => alpha-D-Glucose 6-phosphate. Polyphosphate + alpha-D-Glucose <=> Polyphosphate + alpha-D-Glucose 6-phosphate (R02189, EC 2.7.1.63). Catalysed by polyphosphate glucokinase: ppgK (DSM43276_02788).
(2) alpha-D-Glucose 6-phosphate => D-Glucose 1-phosphate. D-Glucose 1-phosphate <=> alpha-D-Glucose 6-phosphate (R00959, EC 5.4.2.2). Catalysed by phosphoglucomutase: pgm (DSM43276_03271).
(3) D-Glucose 1-phosphate => UDP-glucose. UTP + D-Glucose 1-phosphate <=> Diphosphate + UDP-glucose (R00289, EC 2.7.7.9). Catalysed by UTP--glucose-1-phosphate uridylyltransferase: gtaB (DSM43276_00961).

[GDP-Man biosynthesis, Fru-6P => GDP-Man (module M01000, complete in this genome)]
(1) D-Fructose 6-phosphate <=> D-Mannose 6-phosphate. D-Mannose 6-phosphate <=> D-Fructose 6-phosphate (R00772, EC 5.3.1.8). Catalysed by mannose-6-phosphate isomerase: manA (DSM43276_03399).
(2) D-Mannose 6-phosphate <=> D-Mannose 1-phosphate (R01818, EC 5.4.2.8). Catalysed by phosphomannomutase: algC (DSM43276_03401), DSM43276_03458.
(3) D-Mannose 1-phosphate => GDP-mannose. GTP + D-Mannose 1-phosphate <=> Diphosphate + GDP-mannose (R00885, EC 2.7.7.13). Catalysed by mannose-1-phosphate guanylyltransferase: hddC (DSM43276_03408).

[UDP-Galf biosynthesis, UDP-Glc => UDP-Galf (module M01004, complete in this genome)]
(1) UDP-glucose <=> UDP-alpha-D-galactose (R00291, EC 5.1.3.2). Catalysed by UDP-glucose 4-epimerase: DSM43276_00413, galE_2 (DSM43276_03822).
(2) UDP-alpha-D-galactose <=> UDP-alpha-D-galactofuranose (R00505, EC 5.4.99.9). Catalysed by UDP-galactopyranose mutase: glf (DSM43276_00147).

[Further reactions]
D-Glucose 1-phosphate => CDP-glucose. CTP + D-Glucose 1-phosphate <=> Diphosphate + CDP-glucose (R00956, EC 2.7.7.33). Catalysed by glucose-1-phosphate cytidylyltransferase: rfbF (DSM43276_02317).
UDP-glucose => UDP-glucuronate. UDP-glucose + H2O + 2 NAD+ <=> UDP-glucuronate + 2 NADH + 2 H+ (R00286, EC 1.1.1.22). Catalysed by UDPglucose 6-dehydrogenase: ywqF (DSM43276_04188).
D-Glucose 1-phosphate => ADP-glucose. ATP + D-Glucose 1-phosphate <=> Diphosphate + ADP-glucose (R00948, EC 2.7.7.27). Catalysed by glucose-1-phosphate adenylyltransferase: glgC (DSM43276_01217).
dTDP-6-deoxy-beta-L-talose <=> dTDP-L-rhamnose (R10279, EC 5.1.3.25). Catalysed by dTDP-L-rhamnose 4-epimerase: wbiB (DSM43276_03952).
alpha-D-Glucose 6-phosphate <=> D-Fructose 6-phosphate (R13199, EC 5.3.1.9). Catalysed by glucose-6-phosphate isomerase: pgi (DSM43276_00925).
UDP-L-arabinose <=> UDP-L-arabinofuranose (R09009, EC 5.4.99.9). Catalysed by UDP-galactopyranose mutase: glf.
D-Fructose => D-Fructose 6-phosphate. ATP + D-Fructose <=> ADP + D-Fructose 6-phosphate (R00760, EC 2.7.1.4). Catalysed by fructokinase: kdgK (DSM43276_00309).

[Modules complete in this genome]
UDP-Glc biosynthesis, Glc => UDP-Glc (M00549)
dTDP-L-Rha biosynthesis, Glc-1P => dTDP-L-Rha (M00793)
UDP-GlcNAc biosynthesis, prokaryotes, Fru-6P => UDP-GlcNAc (M00909)
UDP-MurNAc biosynthesis, Fru-6P => UDP-MurNAc (M00995)
UDP-Galf biosynthesis, UDP-Glc => UDP-Galf (M01004)
GDP-Man biosynthesis, Fru-6P => GDP-Man (M01000)
